# Cardiolipin Biosynthesis CL(16:1(9Z)/12:0/16:1(9Z)/12:0) (SMP0676696)

Organism: Shewanella denitrificans (strain OS217 / ATCC BAA-1090 / DSM 15013)
Category: Metabolite Pathway / Metabolic
Propagated by homology from SMP0631159

## Summary
Phospholipids are membrane components in E. coli. The major phospholipids of E. coli are phosphatidylethanolamine, phosphatidylglycerol, and cardiolipin. All phospholipids contain sn-glycerol-3-phosphate esterified with fatty acids at the sn-1 and sn-2 positions. The reaction starts from a glycerone phosphate (dihydroxyacetone phosphate) produced in glycolysis. The glycerone phosphate is transformed into an sn-glycerol 3-phosphate (glycerol 3 phosphate) by NADPH-driven glycerol-3-phosphate dehydrogenase. sn-Glycerol 3-phosphate is transformed to a 1-acyl-sn-glycerol 3-phosphate (lysophosphatidic acid). This can be achieved by an sn-glycerol-3-phosphate acyltransferase that interacts either with a long-chain acyl-CoA or with an acyl-[acp]. The 1-acyl-sn-glycerol 3-phosphate is transformed into a 1,2-diacyl-sn-glycerol 3-phosphate (phosphatidic acid) through a 1-acylglycerol-3-phosphate O-acyltransferase. This compound is then converted into a CPD-diacylglycerol through a CTP phosphatidate cytididyltransferase. CPD-diacylglycerol can be transformed either into an L-1-phosphatidylserine or an L-1-phosphatidylglycerol-phosphate through a phosphatidylserine synthase or a phosphatidylglycerophosphate synthase, respectively. The L-1-phosphatidylserine transforms into L-1-phosphatidylethanolamine through a phosphatidylserine decarboxylase. On the other hand, L-1-phosphatidylglycerol-phosphate gets transformed into an L-1-phosphatidyl-glycerol through a phosphatidylglycerophosphatase. These 2 products combine to produce a cardiolipin and an ethanolamine. The L-1 phosphatidyl-glycerol can also interact with cardiolipin synthase resulting in a glycerol and a cardiolipin.